UMP biosynthesis III in an organism or community that the file does not name
Subsystem of GCA_003269275.1 (dienerlab/2026_strain_course), a genome-scale metabolic model of an organism or community that the file does not name. It holds 8 reactions and 7 genes.

1. hydrogen-carbonate:L-glutamine amido-ligase (ADP-forming, carbamate-phosphorylating) (rxn00414_c0), EC 6.3.5.5
   H2O + 2 ATP + L-Glutamine + H2CO3 -> Phosphate + 2 H+ + 2 ADP + L-Glutamate + Carbamoylphosphate  (cytosol)
   Genes: QLTS01000004_1_68 and QLTS01000004_1_69
   KEGG R00575; MetaNetX MNXR96485

2. Carbamoyl-phosphate:L-aspartate carbamoyltransferase (rxn01018_c0), EC 2.1.3.2
   Carbamoylphosphate + L-Aspartate <-> Phosphate + H+ + N-Carbamoyl-L-aspartate  (cytosol)
   Genes: QLTS01000004_1_66
   KEGG R01397; MetaNetX MNXR96080

3. (S)-Dihydroorotate amidohydrolase (rxn01465_c0), EC 3.5.2.3
   H2O + S-Dihydroorotate <-> H+ + N-Carbamoyl-L-aspartate  (cytosol)
   Genes: QLTS01000004_1_67
   KEGG R01993; MetaNetX MNXR97428

4. (S)-dihydroorotate:NAD+ oxidoreductase (rxn01361_c0), EC 1.3.1.14
   NAD + S-Dihydroorotate -> H+ + NADH + Orotate  (cytosol)
   Genes: QLTS01000004_1_71
   KEGG R01869; MetaNetX MNXR97424

5. Orotidine-5'-phosphate:diphosphate phospho-alpha-D-ribosyl-transferase (rxn01362_c0), EC 2.4.2.10
   PRPP + Orotate -> PPi + H+ + Orotidylic acid  (cytosol)
   Genes: QLTS01000004_1_73
   KEGG R01870; MetaNetX MNXR102231

6. orotidine-5'-phosphate carboxy-lyase (UMP-forming) (rxn00710_c0), EC 4.1.1.23
   H+ + Orotidylic acid -> CO2 + UMP  (cytosol)
   Genes: QLTS01000004_1_72
   KEGG R00965; MetaNetX MNXR102190

7. rxn07456 (rxn07456_c0), EC 6.3.5.5
   NH3 + 2 ATP + H2CO3 -> Phosphate + 2 H+ + 2 ADP + Carbamoylphosphate  (cytosol)
   Genes: QLTS01000004_1_68 and QLTS01000004_1_69
   KEGG R07641; MetaNetX MNXR96486

8. 5-fluorouridine monophosphate:diphosphate phospho-alpha-D-ribosyl-transferase (rxn11759_c0), EC 2.4.2.10
   PRPP + 5-FU -> PPi + 5-Fluorouridine monophosphate  (cytosol)
   Genes: QLTS01000004_1_73
   KEGG R08231; MetaNetX MNXR95071

Genes: QLTS01000004_1_68, QLTS01000004_1_69, QLTS01000004_1_72, QLTS01000004_1_66, QLTS01000004_1_71, QLTS01000004_1_73, QLTS01000004_1_67